One subsystem of Lreu_se (Lactobacillus_reuteri_MM41A_GEM), a genome-scale metabolic model of Limosilactobacillus reuteri: 13 reactions and 11 genes.
The model file names no subsystems; reactions are grouped by the subsystem or pathway that their identifiers have in BiGG, VMH, KEGG or MetaCyc, so a group may be only a fragment of its pathway.

- ATP + NAD <-> NADP + ADP + H+ in the cytosol_0. ATP:NAD+ 2'-phosphotransferase (EC 2.7.1.23), encoded by MBLCLPDI_00649.
- H2O + 2,6-Dihydroxypseudooxynicotine <-> H+ + 2,6-Dihydroxypyridine + 4-Methylaminobutyrate in the cytosol_0. 2,6-dihydroxypseudooxynicotinehydrolase (EC 3.7.1.-, 3.7.1.19), encoded by MBLCLPDI_01871.
- H2O + Nicotinate ribonucleotide -> Phosphate + Nicotinate D-ribonucleoside in the cytosol_0. Nicotinate D-ribonucleotide phosphohydrolase (EC 3.1.3.5), encoded by MBLCLPDI_01158.
- Phosphate + Nicotinate D-ribonucleoside <-> H+ + Niacin + Ribose 1-phosphate in the cytosol_0. Nicotinate D-ribonucleoside:orthophosphate ribosyltransferase (EC 2.4.2.1), encoded by MBLCLPDI_00120.
- PPi + Nicotinate ribonucleotide <-> PRPP + Niacin in the cytosol_0. Nicotinate D ribonucleotide diphosphate phosphoribosyltransferase (EC 2.4.2.11), encoded by MBLCLPDI_00310 or MBLCLPDI_00168.
- H+ + PRPP + Quinolinate -> CO2 + PPi + Nicotinate ribonucleotide in the cytosol_0. Nicotinate nucleotide pyrophosphate phosphoribosyltransferase carboxylating (EC 2.4.2.19), encoded by MBLCLPDI_01599.
- ATP + Nicotinate ribonucleotide <-> PPi + Deamido-NAD in the cytosol_0. ATP:nicotinamide-nucleotide adenylyltransferase (EC 2.7.7.1, 2.7.7.18), encoded by MBLCLPDI_01370 or MBLCLPDI_01370.
- ATP + NH3 + Deamido-NAD -> NAD + PPi + AMP + 2 H+ in the cytosol_0. deamido NAD plus ammonia ligase AMP forming (EC 6.3.1.5, 6.3.5.1), encoded by MBLCLPDI_00311.
- Phosphate + N-Ribosylnicotinamide <-> H+ + Nicotinamide + Ribose 1-phosphate in the cytosol_0. N-Ribosylnicotinamide:orthophosphate ribosyltransferase (EC 2.4.2.1), encoded by MBLCLPDI_00120.
- H2O + Nicotinamide -> NH3 + Niacin in the cytosol_0. Nicotinamide amidohydrolase (EC 3.5.1.19, 3.5.1.4), encoded by MBLCLPDI_00169.
- H2O + Nicotinamide ribonucleotide -> Phosphate + N-Ribosylnicotinamide in the cytosol_0. Nicotinamide ribonucleotide phosphohydrolase (EC 3.1.3.5), encoded by MBLCLPDI_01158.
- ATP + N-Ribosylnicotinamide <-> ADP + H+ + Nicotinamide ribonucleotide in the cytosol_0. ATP:N-ribosylnicotinamide 5'-phosphotransferase (EC 2.7.1.22), encoded by MBLCLPDI_00787.
- ATP + Nicotinamide ribonucleotide <-> NAD + PPi in the cytosol_0. ATP:nicotinamide-nucleotide adenylyltransferase (EC 2.7.7.1, 2.7.7.18), encoded by MBLCLPDI_01370.

Genes: MBLCLPDI_01158, MBLCLPDI_01599, MBLCLPDI_00169, MBLCLPDI_01370, MBLCLPDI_00120, MBLCLPDI_00310, MBLCLPDI_00168, MBLCLPDI_00787, MBLCLPDI_00649, MBLCLPDI_01871, MBLCLPDI_00311

Subsystem: Nicotinate and nicotinamide metabolism